AGORA2 Escherichia coli 93 0624: Vitamin A metabolism
Organism: Escherichia coli 93 0624
6 reactions and 12 genes.

reaction | equation | compartment | EC | gene rule | PMID
RDH1: Retinol Dehydrogenase (All-Trans) | NAD+ + All-trans-Retinol <=> H+ + NADH + All-trans-Retinal | cytosol | 1.1.1.1, 1.1.1.105 | EC930624_RS13525 or EC930624_RS21825 or EC930624_RS03115 or WP_000737339.1 or EC930624_RS13080 or WP_000855625.1 or EC930624_RS10765 | -
RADH: Retinal Dehydrogenase | H2O + NAD+ + All-trans-Retinal => 2 H+ + NADH + all-trans-retinoate | cytosol | 1.2.1.36 | EC930624_RS18605 | -
RETI1: Retinol Isomerase (11-Cis) | All-trans-Retinol <=> 11-cis-retinol | cytosol | 5.2.1.7 | WP_001216325.1 | -
HMR_6671: Long-Chain-Alcohol O-Fatty-Acyltransferase | Palmitoyl-CoA (n-C16:0CoA) + 11-cis-retinol <=> 11-Cis-Retinyl-Palmitate + CoA | cytosol | 2.3.1.75, 2.3.1.76, 2.3.1.135 | EC930624_RS16010 or WP_000086722.1 or WP_000582985.1 | -
RTNLAT: Acyl-CoA:retinol O-acyltransferase | Acyl coenzyme A + All-trans-Retinol <=> Retinyl Ester + CoA + H+ | cytosol | - | EC930624_RS16010 or WP_000582985.1 or WP_000086722.1 | -
RTNLOR: retinal:NAD+ oxidoreductase | 9-cis-Retinal + H2O + NAD+ <=> 9-cis-retinoate + 2 H+ + NADH | cytosol | - | EC930624_RS18605 | -

Genes: EC930624_RS16010, WP_000086722.1, WP_000582985.1, EC930624_RS18605, EC930624_RS13525, EC930624_RS21825, EC930624_RS03115, WP_000737339.1, EC930624_RS13080, WP_000855625.1, EC930624_RS10765, WP_001216325.1